One subsystem of Path2Models BMID000000140311, a genome-scale metabolic model of Methanothermus fervidus (strain ATCC 43054 / DSM 2088 / JCM 10308 / V24 S): 6 reactions and 6 genes.
The model assigns no subsystems; reactions are grouped by the KEGG pathway of their KEGG reaction, so a group may be only a fragment of its pathway. Arrows are two-way because the pipeline did not curate directions.

1. Hydrogen selenide:NADP+ oxidoreductase, EC 1.8.1.2, 1.8.1.9
   2 H(+) + 3 H2O + 3 NADP(+) + hydrogen selenide <=> 5 H(+) + selenous acid + 3 NADPH  (intracellular)
   Genes: trxB
   KEGG R03596

2. selenophosphate:L-seryl-tRNASec selenium transferase, EC 2.9.1.1
   H(+) + phosphate + L-selenocysteinyl-tRNA(Sec) <=> selenophosphate + L-seryl-tRNA(Sec)  (intracellular)
   Genes: MFER_RS00585
   KEGG R08219

3. methaneselenol:NADP+ oxidoreductase, EC 1.8.1.9
   2 H2O + 2 NADP(+) + methylselenol <=> 2 H(+) + Methylselenic acid + 2 NADPH  (intracellular)
   Genes: trxB
   KEGG R09372

4. ATP:selenate adenylyltransferase, EC 2.7.7.4
   2 H(+) + selenic acid + ATP <=> 2 H(+) + diphosphate(3-) + adenosine 5'-phosphoselenate  (intracellular)
   Genes: MetaCyc_GC24_669_MONOMER
   KEGG R04929

5. Selenomethionine:tRNAMet ligase (AMP-forming), EC 6.1.1.10
   diphosphate(3-) + AMP + Sem-tRNA(Met) <=> L-selenomethionine + ATP + tRNA(Met)  (intracellular)
   Genes: metG
   KEGG R04773

6. 5-methyltetrahydropteroyltri-L-glutamate:L-selenohomocysteine Se-methyltransferase, EC 2.1.1.13, 2.1.1.14
   5 H(+) + L-selenomethionine + tetrahydropteroyltri-L-glutamate(4-) <=> 5 H(+) + selenohomocysteine + 5-methyltetrahydropteroyltri-L-glutamate(4-)  (intracellular)
   Genes: MFER_RS01310 or MetaCyc_GC24_269_MONOMER
   KEGG R09365

Subsystem: Selenocompound metabolism